A KEGG organism pathway
Organism: Corynebacterium diphtheriae VA01 (Prokaryotes > Bacteria > Actinomycetota > Corynebacterium)
Projected from a reference pathway through KEGG orthologs, so not all of it need apply to this organism.
Only part of this genome's gene assignments is listed here.

## Reactions
Phosphatidate => CDP-diacylglycerol. CTP + Phosphatidate <=> Diphosphate + CDP-diacylglycerol (R01799, EC 2.7.7.41). Catalysed by phosphatidate cytidylyltransferase: cdsA (CDVA01_1387).
sn-Glycero-3-phosphocholine => sn-Glycerol 3-phosphate + Choline. sn-Glycero-3-phosphocholine + H2O <=> Choline + sn-Glycerol 3-phosphate (R01030, EC 3.1.4.46). Catalysed by glycerophosphoryl diester phosphodiesterase: glpQ (CDVA01_2060).
sn-Glycerol 3-phosphate <=> Glycerone phosphate. sn-Glycerol 3-phosphate + NAD+ <=> Glycerone phosphate + NADH + H+ (R00842, EC 1.1.1.94). Catalysed by glycerol-3-phosphate dehydrogenase (NAD(P)+): gpsA (CDVA01_1003).
1-Acyl-sn-glycerol 3-phosphate => Phosphatidate. Phosphatidate + CoA <=> 1-Acyl-sn-glycerol 3-phosphate + Acyl-CoA (R02241, EC 2.3.1.51). Catalysed by 1-acyl-sn-glycerol-3-phosphate acyltransferase: plsC (CDVA01_1491).
sn-Glycerol 3-phosphate <=> Glycerone phosphate. sn-Glycerol 3-phosphate + NADP+ <=> Glycerone phosphate + NADPH + H+ (R00844, EC 1.1.1.94). Catalysed by glycerol-3-phosphate dehydrogenase (NAD(P)+): gpsA.
sn-Glycerol 3-phosphate <=> Glycerone phosphate. sn-Glycerol 3-phosphate + FAD <=> Glycerone phosphate + FADH2 (R00848, EC 1.1.5.3). Catalysed by glycerol-3-phosphate dehydrogenase: glpD (CDVA01_2042).
sn-Glycero-3-phosphoethanolamine => Ethanolamine + sn-Glycerol 3-phosphate. sn-Glycero-3-phosphoethanolamine + H2O <=> Ethanolamine + sn-Glycerol 3-phosphate (R01470, EC 3.1.4.46). Catalysed by glycerophosphoryl diester phosphodiesterase: glpQ.
CDP-diacylglycerol => Phosphatidylglycerophosphate. CDP-diacylglycerol + sn-Glycerol 3-phosphate <=> CMP + Phosphatidylglycerophosphate (R01801, EC 2.7.8.5). Catalysed by CDP-diacylglycerol---glycerol-3-phosphate 3-phosphatidyltransferase: pgsA2 (CDVA01_1341).
Phosphatidylglycerol => Cardiolipin. 2 Phosphatidylglycerol <=> Cardiolipin + Glycerol (R07390, EC 2.7.8.-). Catalysed by cardiolipin synthase A/B: cls (CDVA01_1874).

The pathway described above: Glycerophospholipid metabolism - Corynebacterium diphtheriae VA01
KEGG pathway cdv00564
Class: Metabolism > Lipid metabolism
